One subsystem of AGORA2 Escherichia coli O91, a genome-scale metabolic model of Escherichia coli O91, version 2.01: 11 reactions and 11 genes.

1. galactonate dehydratase, EC 4.2.1.6
   D-Galactonate → 2-Dehydro-3-deoxy-D-galactonate + H2O  (cytosol)
   Genes: I120_RS0116685

2. 2-dehydro-3-deoxygalactonokinase, EC 2.7.1.58
   2-Dehydro-3-deoxy-D-galactonate + ATP → 2-Dehydro-3-deoxy-D-galactonate 6-phosphate + ADP + H+  (cytosol)
   Genes: I120_RS0116675

3. 2-dehydro-3-deoxy-6-phosphogalactonate aldolase, EC 4.1.2.21
   2-Dehydro-3-deoxy-D-galactonate 6-phosphate ⇌ Glyceraldehyde 3-phosphate + Pyruvate  (cytosol)
   Genes: I120_RS0116680

4. Tagatose-bisphosphate aldolase, EC 4.1.2.40
   D-Tagatose 1,6-biphosphate ⇌ Dihydroxyacetone phosphate + Glyceraldehyde 3-phosphate  (cytosol)
   Genes: I120_RS0121710

5. Galactitol-1-phosphate dehydrogenase, EC 1.1.1.251
   Galactitol 1-phosphate + NAD+ ⇌ H+ + NADH + D-Tagatose 6-phosphate  (cytosol)
   Genes: I120_RS0102365

6. b-galactosidase, EC 3.2.1.23
   H2O + Lactose → D-Galactose + D-glucose  (cytosol)
   Genes: I120_RS0110325

7. Galactokinase, EC 2.7.1.6
   ATP + D-Galactose → ADP + D-galactopyranose 1-phosphate + H+  (cytosol)
   Genes: I120_RS0114820

8. Galactose-1-Phosphate Uridylyltransferase, EC 2.7.7.10, 2.7.7.64
   D-galactopyranose 1-phosphate + H+ + UTP ⇌ Diphosphate + UDP-D-galactose(2-)  (cytosol)
   Genes: I120_RS0114825

9. UDPglucose 4-Epimerase, EC 5.1.3.2
   UDPglucose ⇌ UDP-D-galactose(2-)  (cytosol)
   Genes: I120_RS0114830

10. UDPglucose-Hexose-1-Phosphate Uridylyltransferase, EC 2.7.7.12
   D-galactopyranose 1-phosphate + UDPglucose ⇌ D-Glucose 1-phosphate + UDP-D-galactose(2-)  (cytosol)

11. UTP-Glucose-1-Phosphate Uridylyltransferase, EC 2.7.7.9
   D-Glucose 1-phosphate + H+ + UTP ⇌ Diphosphate + UDPglucose  (cytosol)
   Genes: I120_RS0115670 or I120_RS0118425

Genes: I120_RS0116675, I120_RS0116680, I120_RS0116685, I120_RS0114820, I120_RS0114825, I120_RS0115670, I120_RS0118425, I120_RS0102365, I120_RS0110325, I120_RS0121710, I120_RS0114830

Subsystem: Galactose metabolism